One subsystem of 1263013.0 (lanl/friendlyNets), a genome-scale metabolic model of Firmicutes bacterium CAG:240: 9 reactions and 7 genes.
The model file names no subsystems; reactions are grouped by the subsystem or pathway that their identifiers have in BiGG, VMH, KEGG or MetaCyc, so a group may be only a fragment of its pathway.

reaction | equation | compartment | EC | gene rule | PMID
Prephenate:NAD+ oxidoreductase(decarboxylating) | Prephenate + NAD -> p-hydroxyphenylpyruvate + NADH + CO2 | cytosol | 1.3.1.12 | CDB43969.1 or CDB43968.1 | -
Prephenate:NADP+ oxidoreductase(decarboxylating) | NADP + Prephenate -> NADPH + CO2 + p-hydroxyphenylpyruvate | cytosol | 1.3.1.13 | CDB43969.1 | -
Shikimate:NADP+ 3-oxidoreductase | Shikimate + NADP <-> 3-Dehydroshikimate + NADPH + H+ | cytosol | 1.1.1.25, 1.1.1.282 | CDB43966.1 | -
Phosphoenolpyruvate:D-erythrose-4-phosphate C-(1-carboxyvinyl)transferase (phosphate hydrolysing, 2-carboxy-2-oxoethyl-forming) | H2O + Phosphoenolpyruvate + D-Erythrose4-phosphate -> Phosphate + DAHP | cytosol | 2.5.1.54, 4.1.2.15 | CDB43970.1 | -
2-Dehydro-3-deoxy-D-arabino-heptonate 7-phosphate phosphate-lyase (cyclyzing) | DAHP -> 5-Dehydroquinate + Phosphate | cytosol | 4.2.3.4 | CDB44714.1 | -
3-Dehydroquinate hydro-lyase | 5-Dehydroquinate -> H2O + 3-Dehydroshikimate | cytosol | 4.2.1.10 | CDB43967.1 | -
ATP:shikimate 3-phosphotransferase | ATP + Shikimate -> ADP + H+ + 3-phosphoshikimate | cytosol | 2.7.1.71 | - | -
Phosphoenolpyruvate:3-phosphoshikimate 5-O-(1-carboxyvinyl)-transferase | 3-phosphoshikimate + Phosphoenolpyruvate <-> Phosphate + 5-O--1-Carboxyvinyl-3-phosphoshikimate | cytosol | 2.5.1.19 | CDB43968.1 | -
5-O-(1-Carboxyvinyl)-3-phosphoshikimate phosphate-lyase (chorismate-forming) | 5-O--1-Carboxyvinyl-3-phosphoshikimate -> Chorismate + Phosphate | cytosol | 4.2.3.5 | CDB43965.1 | -

Genes: CDB43969.1, CDB43968.1, CDB44714.1, CDB43966.1, CDB43965.1, CDB43967.1, CDB43970.1

Subsystem: Phenylalanine, tyrosine and tryptophan biosynthesis